EMBL GEMs Propionibacterium namnetense NTS 31307302: Alternate Carbon Metabolism
Organism: Propionibacterium namnetense NTS 31307302
94 reactions and 62 genes.
The model file names no subsystems; reactions are grouped by the subsystem or pathway that their identifiers have in BiGG, VMH, KEGG or MetaCyc, so a group may be only a fragment of its pathway.

reaction | equation | compartment | EC | gene rule | PMID
2DGLCNRx: 2-dehydro-D-gluconate reductase (NADH) | H+ + NADH + 2-Dehydro-D-gluconate => D-Gluconate + NAD+ | cytosol | - | WP_082863967.1 | -
GNK: Gluconokinase | ATP + D-Gluconate => 6-Phospho-D-gluconate + ADP + H+ | cytosol | 2.7.1.12 | WP_063811304.1 | -
2DGLCNRy: 2-dehydro-D-gluconate reductase (NADPH) | H+ + NADPH + 2-Dehydro-D-gluconate => D-Gluconate + NADP+ | cytosol | 1.1.1.215 | WP_082863967.1 | -
ACM6PH: N-acetylmuramate 6-phosphate hydrolase | N-acetylmuramate 6-phosphate + H2O => N-Acetyl-D-glucosamine 6-phosphate + D-Lactate | cytosol | 4.2.1.126 | WP_002548805.1 | -
AGDC: N-acetylglucosamine-6-phosphate deacetylase | N-Acetyl-D-glucosamine 6-phosphate + H2O => Acetate + D-Glucosamine 6-phosphate | cytosol | 3.5.1.25 | WP_063810896.1 | -
G6PDA: Glucosamine-6-phosphate deaminase | D-Glucosamine 6-phosphate + H2O => D-Fructose 6-phosphate + Ammonium | cytosol | 3.5.99.6 | WP_063810892.1 | -
F6PP: D-fructose 6-phosphate phosphatase | D-Fructose 6-phosphate + H2O => D-Fructose + Phosphate | cytosol | - | WP_042842576.1 | -
HEX7: Hexokinase (D-fructose:ATP) | ATP + D-Fructose => ADP + D-Fructose 6-phosphate + H+ | cytosol | 2.7.1.4 | WP_063811811.1 | -
MAN6PI: Mannose-6-phosphate isomerase | D-Mannose 6-phosphate <=> D-Fructose 6-phosphate | cytosol | 5.3.1.8 | WP_063810888.1 | -
AMANAPEr: N-acetylmannosamine 6-phosphate epimerase | N-Acetyl-D-mannosamine 6-phosphate <=> N-Acetyl-D-glucosamine 6-phosphate | cytosol | 5.1.3.9 | WP_002550340.1 | -
ACNML: N-Acetylneuraminate lyase | N-Acetylneuraminate => N-Acetyl-D-mannosamine + Pyruvate | cytosol | 4.1.3.3 | - | -
AMANK: N-acetyl-D-mannosamine kinase | N-Acetyl-D-mannosamine + ATP => N-Acetyl-D-mannosamine 6-phosphate + ADP + H+ | cytosol | 2.7.1.60 | - | -
MCITL2: Methylisocitrate lyase | Methylisocitrate <=> Pyruvate + Succinate | cytosol | 4.1.3.30 | - | -
PPCSCT: Propanoyl-CoA: succinate CoA-transferase | Propanoyl-CoA + Succinate => Propionate (n-C3:0) + Succinyl-CoA | cytosol | 2.8.3.1 | WP_063811231.1 or WP_063811721.1 | -
ACCOAL: Acetate-CoA ligase (ADP-forming) | ATP + CoA + Propionate (n-C3:0) => ADP + Phosphate + Propanoyl-CoA | cytosol | 6.2.1.13 | - | -
MCITS: 2-methylcitrate synthase | H2O + Oxaloacetate + Propanoyl-CoA => 2-Methylcitrate + CoA + H+ | cytosol | 2.3.3.5 | - | -
MCITD: 2-methylcitrate dehydratase | 2-Methylcitrate => Cis-2-Methylaconitate + H2O | cytosol | 4.2.1.79 | - | -
MICITDr: 2-methylisocitrate dehydratase | Cis-2-Methylaconitate + H2O <=> Methylisocitrate | cytosol | 4.2.1.99 | WP_002548853.1 | -
POR3b: Pyruvate synthase | 2-Oxobutanoate + CoA + Ferredoxin (oxidized form 4:2) <=> CO2 + H+ + Propanoyl-CoA + Ferredoxin (reduced form 4:2) | cytosol | - | - | -
MMM2: Methylmalonyl-CoA mutase | Succinyl-CoA => (R)-Methylmalonyl-CoA | cytosol | 5.4.99.2 | WP_063811704.1 or (WP_002549363.1 and WP_063810998.1) | -
MME: Methylmalonyl-CoA epimerase | (R)-Methylmalonyl-CoA <=> (S)-Methylmalonyl-CoA | cytosol | 5.1.99.1 | WP_002548895.1 | -
MMCD: Methylmalonyl-CoA decarboxylase | H+ + (S)-Methylmalonyl-CoA => CO2 + Propanoyl-CoA | cytosol | 4.1.1.9 | - | -
ALCD19: Alcohol dehydrogenase (glycerol) | D-Glyceraldehyde + H+ + NADH <=> Glycerol + NAD+ | cytosol | 1.1.1.72 | WP_063811717.1 | -
GLYK: Glycerol kinase | ATP + Glycerol => ADP + Glycerol 3-phosphate + H+ | cytosol | 2.7.1.30 | WP_063810633.1 | -
G3PD2: Glycerol-3-phosphate dehydrogenase (NADP) | Glycerol 3-phosphate + NADP+ <=> Dihydroxyacetone phosphate + H+ + NADPH | cytosol | 1.1.1.94 | WP_002522782.1 | -
TGBPA: Tagatose-bisphosphate aldolase | D-Tagatose 1,6-biphosphate <=> Dihydroxyacetone phosphate + Glyceraldehyde 3-phosphate | cytosol | 4.1.2.40 | - | -
G3PT: Glycerol-3-phosphatase | Glycerol 3-phosphate + H2O => Glycerol + Phosphate | cytosol | 3.1.3.21 | WP_002548109.1 or WP_042842576.1 | -
ALLTAMH: Allantoate amidohydrolase | Allantoate + 2 H+ + 2 H2O => CO2 + 2 Ammonium + (-)-Ureidoglycolate | cytosol | 3.5.3.9 | WP_042842775.1 | -
ALTRH: Altronate hydrolase | D-Altronate => 2-Dehydro-3-deoxy-D-gluconate + H2O | cytosol | 4.2.1.7 | - | -
DDGLK: 2-dehydro-3-deoxygluconokinase | 2-Dehydro-3-deoxy-D-gluconate + ATP => 2-Dehydro-3-deoxy-D-gluconate 6-phosphate + ADP + H+ | cytosol | 2.7.1.45 | WP_063810844.1 | -
ARABDI: L-fucose isomerase | D Arabinose <=> D-Ribulose | cytosol | 5.3.1.3 | - | -
ARAI: L-arabinose isomerase | L-Arabinose <=> L-Ribulose | cytosol | 5.3.1.4 | - | -
RBK_L1: L-ribulokinase (L-ribulose) | ATP + L-Ribulose => ADP + H+ + L-Ribulose 5-phosphate | cytosol | 2.7.1.16 | WP_002549742.1 or WP_002549766.1 | -
RBP4E: L-ribulose-phosphate 4-epimerase | L-Ribulose 5-phosphate <=> D-Xylulose 5-phosphate | cytosol | 5.1.3.4 | WP_063811106.1 | -
ASCBPL: L-ascorbate 6-phosphate lactonase | L-ascorbate-6-phosphate + H2O => 3-keto-L-gulonate-6-phosphate + H+ | cytosol | 3.1.1.- | - | -
KG6PDC: 3-keto-L-gulonate 6-phosphate decarboxylase | 3-keto-L-gulonate-6-phosphate + H+ => CO2 + L-Xylulose 5-phosphate | cytosol | 4.1.1.85 | WP_042842640.1 | -
X5PL3E: L-xylulose 5-phosphate 3-epimerase | L-Xylulose 5-phosphate => L-Ribulose 5-phosphate | cytosol | 5.1.3.22 | WP_002548513.1 | -
BGLA1: 6-phospho-beta-glucosidase | H2O + 6pgg c => D-Glucose 6-phosphate + D-Glucose | cytosol | - | WP_063810691.1 | -
PGMT: Phosphoglucomutase | D-Glucose 1-phosphate <=> D-Glucose 6-phosphate | cytosol | 5.4.2.5 | WP_002522730.1 or WP_063810697.1 or WP_063811184.1 | -
TRE6PS: Alpha,alpha-trehalose-phosphate synthase (UDP-forming) | D-Glucose 6-phosphate + UDPglucose => H+ + Alpha,alpha'-Trehalose 6-phosphate + UDP | cytosol | 2.4.1.15 | WP_002548586.1 | -
TRE6PP: Trehalose-phosphatase | H2O + Alpha,alpha'-Trehalose 6-phosphate => Phosphate + Trehalose | cytosol | 3.1.3.12 | WP_002548660.1 and WP_063811139.1 | -
MTI: Maltose trehalose isomerase | Trehalose <=> Maltose | cytosol | 5.4.99.16 | WP_002548447.1 or WP_063811191.1 | -
AMALT1: Amylomaltase (maltotriose) | Maltose + Maltotriose => D-Glucose + Maltotetraose | cytosol | 2.4.1.25 | WP_063811484.1 | -
AMALT2: Amylomaltase (maltotetraose) | Maltose + Maltotetraose => D-Glucose + Maltopentaose | cytosol | 2.4.1.25 | WP_063811484.1 | -
AMALT3: Amylomaltase (maltopentaose) | Maltose + Maltopentaose => D-Glucose + Maltohexaose | cytosol | 2.4.1.25 | WP_063811484.1 | -
AMALT4: Amylomaltase (maltohexaose) | Maltose + Maltohexaose => D-Glucose + Maltoheptaose | cytosol | 2.4.1.25 | WP_063811484.1 | -
MLTG5: Maltodextrin glucosidase (maltoheptaose) | H2O + Maltoheptaose => D-Glucose + Maltohexaose | cytosol | 3.2.1.20 | WP_082863944.1 | -
MLTG4: Maltodextrin glucosidase (maltohexaose) | H2O + Maltohexaose => D-Glucose + Maltopentaose | cytosol | 3.2.1.20 | WP_082863944.1 | -
MLTG3: Maltodextrin glucosidase (maltopentaose) | H2O + Maltopentaose => D-Glucose + Maltotetraose | cytosol | 3.2.1.74 | WP_082863944.1 | -
MLTG2: Maltodextrin glucosidase (maltotetraose) | H2O + Maltotetraose => D-Glucose + Maltotriose | cytosol | - | WP_063810997.1 or WP_082863944.1 | -
MLTG1: Maltodextrin glucosidase (maltotriose) | H2O + Maltotriose => D-Glucose + Maltose | cytosol | 3.2.1.20 | WP_063810997.1 or WP_082863944.1 | -
MLTP1: Maltodextrin phosphorylase (maltopentaose) | Maltopentaose + Phosphate <=> D-Glucose 1-phosphate + Maltotetraose | cytosol | 2.4.1.1 | WP_063810708.1 | -
MLTP2: Maltodextrin phosphorylase (maltohexaose) | Maltohexaose + Phosphate <=> D-Glucose 1-phosphate + Maltopentaose | cytosol | 2.4.1.1 | WP_063810708.1 | -
MLTP3: Maltodextrin phosphorylase (maltoheptaose) | Maltoheptaose + Phosphate <=> D-Glucose 1-phosphate + Maltohexaose | cytosol | 2.4.1.1 | WP_063810708.1 | -
MOTS3: Maltooligosyltrehalose synthase (maltohexaose) | Maltohexaose => Maltotetraosyltrehalose | cytosol | - | - | -
MOTH3: Maltooligosyltrehalose trehalohydrolase (maltotetraosyltrehalose) | H2O + Maltotetraosyltrehalose => Maltotetraose + Trehalose | cytosol | - | WP_063810777.1 | -
MOTS1: Maltooligosyltrehalose synthase (maltotetraose) | Maltotetraose => Maltosyltrehalose | cytosol | - | - | -
MOTH1: Maltooligosyltrehalose trehalohydrolase (maltosyltrehalose) | H2O + Maltosyltrehalose => Maltose + Trehalose | cytosol | - | WP_063810777.1 | -
MOTS2: Maltooligosyltrehalose synthase (maltopentaose) | Maltopentaose => Maltotriosyltrehalose | cytosol | - | - | -
MOTH2: Maltooligosyltrehalose trehalohydrolase (maltotriosyltrehalose) | H2O + Maltotriosyltrehalose => Maltotriose + Trehalose | cytosol | - | WP_063810777.1 | -
MOTS4: Maltooligosyltrehalose synthase (maltoheptaose) | Maltoheptaose => Maltopentaosyltrehalose | cytosol | - | - | -
MOTH4: Maltooligosyltrehalose trehalohydrolase (maltopentaosyltrehalose) | H2O + Maltopentaosyltrehalose => Maltopentaose + Trehalose | cytosol | - | WP_063810777.1 | -
CDGUNPD: 3,5-cyclic-nucleotide phosphodiesterase | H2O + Cyclic diguanosine monophosphate => H+ + 5-Phosphoguanylyl(3->5)guanosine | cytosol | - | WP_002550146.1 or WP_063810734.1 | -
DHEDAA: 2,4-dihydroxyhept-2-ene-1,7-dioic acid aldolase | 2,4-Dihydroxyhept-2-enedioate => Pyruvate + Succinic semialdehyde | cytosol | 4.1.2.52 | - | -
DRBK: Deoxyribokinase | ATP + Deoxyribose => 2-Deoxy-D-ribose 5-phosphate + ADP + H+ | cytosol | 2.7.1.15 | WP_063810703.1 or WP_063811227.1 | -
DRPA: Deoxyribose-phosphate aldolase | 2-Deoxy-D-ribose 5-phosphate => Acetaldehyde + Glyceraldehyde 3-phosphate | cytosol | 4.1.2.4 | WP_002550298.1 | -
FFSD: Beta-fructofuranosidase | H2O + Sucrose 6-phosphate => D-Fructose + D-Glucose 6-phosphate | cytosol | 3.2.1.26 | - | -
FRUK: Fructose-1-phosphate kinase | ATP + D-Fructose 1-phosphate => ADP + D-Fructose 1,6-bisphosphate + H+ | cytosol | 2.7.1.56 | WP_063810748.1 | -
GALS3: A-galactosidase (melibiose) | H2O + Melibiose => D-Galactose + D-Glucose | cytosol | 3.2.1.22 | WP_082863944.1 | -
GALKr: Galactokinase | ATP + D-Galactose <=> ADP + Alpha-D-Galactose 1-phosphate + H+ | cytosol | 2.7.1.6 | WP_002549049.1 | -
GLTPD: Galactitol-1-phosphate dehydrogenase | Galactitol 1-phosphate + NAD+ <=> H+ + NADH + D-Tagatose 6-phosphate | cytosol | 1.1.1.251, 1.1.1. | - | -
PFK_2: Phosphofructokinase | ATP + D-Tagatose 6-phosphate => ADP + H+ + D-Tagatose 1,6-biphosphate | cytosol | 2.7.1.56 | WP_063810710.1 or WP_063810748.1 or WP_063811812.1 | -
GLYCTO2: Glycolate oxidase | Glycolate + Ubiquinone-8 => Glyoxylate + Ubiquinol-8 | cytosol | - | WP_063811437.1 | -
GLYCTO3: Glycolate oxidase | Glycolate + Menaquinone 8 => Glyoxylate + Menaquinol 8 | cytosol | - | WP_063811437.1 | -
GLYCTO4: Glycolate oxidase | 2-Demethylmenaquinone 8 + Glycolate => 2-Demethylmenaquinol 8 + Glyoxylate | cytosol | - | WP_063811437.1 | -
GUI1: Glucuronate isomerase (D-glucuronate) | D-Glucuronate <=> D-Fructuronate | cytosol | 5.3.1.12 | WP_063810640.1 | -
MANAO: Mannonate oxidoreductase | D-Mannonate + NAD+ <=> D-Fructuronate + H+ + NADH | cytosol | 1.1.1.57 | WP_063810639.1 | -
GUI2: Glucuronate isomerase (D-galacturonate) | D-Galacturonate <=> D-Tagaturonate | cytosol | 5.3.1.12 | WP_063810640.1 | -
TAGURr: Tagaturonate reductase | D-Altronate + NAD+ <=> H+ + NADH + D-Tagaturonate | cytosol | 1.1.1.58 | - | -
HADPCOADH3: 3-hydroxyadipyl-CoA dehydrogenase (NAD+) | (3S)-3-Hydroxyadipyl-CoA + NAD+ <=> H+ + NADH + 3-Oxoadipyl-CoA | cytosol | 1.1.1.35 | - | -
HPYRRx: Hydroxypyruvate reductase (NADH) | H+ + Hydroxypyruvate + NADH => (R)-Glycerate + NAD+ | cytosol | 1.1.1.81 | WP_063811817.1 or WP_082863967.1 | -
HPYRRy: Hydroxypyruvate reductase (NADPH) | H+ + Hydroxypyruvate + NADPH => (R)-Glycerate + NADP+ | cytosol | 1.1.1.81 | WP_082863967.1 | -
LACZ: B-galactosidase | H2O + Lactose => D-Galactose + D-Glucose | cytosol | 3.2.1.23 | WP_063811495.1 | -
LCADi: Lactaldehyde dehydrogenase | H2O + L-Lactaldehyde + NAD+ => 2 H+ + L-Lactate + NADH | cytosol | 1.2.1.22 | WP_063811717.1 | -
MNNH: D-mannonate hydrolyase | D-Mannonate => 2-Dehydro-3-deoxy-D-gluconate + H2O | cytosol | 4.2.1.8 | WP_063810638.1 | -
PMANM: Phosphomannomutase | D-Mannose 1-phosphate <=> D-Mannose 6-phosphate | cytosol | 5.4.2.8 | WP_002522730.1 or WP_002550259.1 or WP_003866451.1 or WP_063811517.1 | -
MN6PP: Mannose 6-phosphate phosphatase | H2O + D-Mannose 6-phosphate => D-Mannose + Phosphate | cytosol | - | WP_042842576.1 or WP_063811294.1 | -
HEX4: Hexokinase (D-mannose:ATP) | ATP + D-Mannose => ADP + H+ + D-Mannose 6-phosphate | cytosol | 2.7.1.7 | - | -
PPM: Phosphopentomutase | Alpha-D-Ribose 1-phosphate <=> Alpha-D-Ribose 5-phosphate | cytosol | 5.4.2, 5.4.2.2, 5.4.2.7 | WP_002522730.1 | -
R5PP: Ribose 5-phosphate phosphatase | H2O + Alpha-D-Ribose 5-phosphate => Phosphate + D-Ribose | cytosol | - | WP_042842576.1 | -
RBK: Ribokinase | ATP + D-Ribose => ADP + H+ + Alpha-D-Ribose 5-phosphate | cytosol | 2.7.1.15 | WP_002549821.1 or WP_063810703.1 | -
UDPG4E: UDPglucose 4-epimerase | UDPglucose <=> UDPgalactose | cytosol | 5.1.3.2 | WP_082863950.1 | -
XYLI1: Xylose isomerase | D-Xylose <=> D-Xylulose | cytosol | 5.3.1.5 | - | -
XYLK: Xylulokinase | ATP + D-Xylulose => ADP + H+ + D-Xylulose 5-phosphate | cytosol | 2.7.1.17 | WP_002549742.1 | -

Genes: WP_082863967.1, WP_002548805.1, WP_063810896.1, WP_063811717.1, WP_042842775.1, WP_063811484.1, WP_002550340.1, WP_063810691.1, WP_002550146.1, WP_063810734.1, WP_063810844.1, WP_063810703.1, WP_063811227.1, WP_002550298.1, WP_042842576.1, WP_063810748.1, WP_002522782.1, WP_002548109.1, WP_063810892.1, WP_002549049.1, WP_082863944.1, WP_063811437.1, WP_063810633.1, WP_063811304.1, WP_063810640.1, WP_063811811.1, WP_063811817.1, WP_042842640.1, WP_063811495.1, WP_063810888.1, WP_063810639.1, WP_002548853.1, WP_063810997.1, WP_063810708.1, WP_002548895.1, WP_063811704.1, WP_002549363.1, WP_063810998.1, WP_063811294.1, WP_063810638.1, WP_063810777.1, WP_002548447.1, WP_063811191.1, WP_063810710.1, WP_063811812.1, WP_002522730.1, WP_063810697.1, WP_063811184.1, WP_002550259.1, WP_003866451.1, WP_063811517.1, WP_063811231.1, WP_063811721.1, WP_002549821.1, WP_002549742.1, WP_002549766.1, WP_063811106.1, WP_002548660.1, WP_063811139.1, WP_002548586.1, WP_082863950.1, WP_002548513.1